One subsystem of AGORA2 Acinetobacter radioresistens DSM 6976, a genome-scale metabolic model of Acinetobacter radioresistens DSM 6976, version 2.01: 11 reactions and 21 genes.

reaction | equation | compartment | EC | gene rule | PMID
S-Alkyl-L-cysteine S-oxide alkyl-sulfenate-lyase | S-Alkyl-L-cysteine S-oxide ⇌ 2-aminoacrylic acid + Alkyl sulfenate | cytosol | - | F939_RS05655 or WP_005024426.1 | -
Adenosine phosphosulfate reductase (Menaquinol) | Menaquinol 8 + Phosphoadenosine phosphosulfate → 2 H+ + Menaquinone 8 + adenosine 3,5-bismonophosphate(4-) + Sulfite | cytosol | 1.8.4.8 | 981334.4.1159_12.peg | -
sulfite reductase (NADPH2) | 5 H+ + 3 NADPH + Sulfite → 3 H2O + Hydrogen sulfide + 3 NADP+ | cytosol | 1.8.1.2 | 981334.4.1124_14.peg | -
thiol-containing-reductant:hydroperoxide oxidoreductase | 2 Aryl thiol + Hydroperoxide ⇌ H2O + alcohol + Oxidized thiol-containing reductant (R-S-S-R) | cytosol | - | WP_005027032.1 or ahpC [WP_005019607.1] | -
2-mercaptoethanesulfonate,acetoacetate:NADP+ oxidoreductase | Acetoacetate + Coenzyme M + NADP+ ⇌ CO2 + NADPH + 2-(2-Oxopropylthio)ethanesulfonate | cytosol | - | trxB [WP_005018904.1] or WP_005021621.1 | -
S-Methyl-3-phospho-1-thio-D-glycerate phosphohydrolase | H2O + S-Methyl-3-phospho-1-thio-D-glycerate ⇌ H+ + S-Methyl-1-thio-D-glycerate + phosphate | cytosol | - | F939_RS01480 or F939_RS14185 or WP_005023791.1 | -
Sulfoacetaldehyde acetyltransferase | phosphate + Sulfoacetaldehyde → Acetyl phosphate + H+ + Sulfite | cytosol | 2.3.3.15 | F939_RS08975 | -
Sulfate adenyltransferase | ATP + GTP + H2O + sulfate → 5-adenylyl sulfate(2-) + GDP + phosphate + Diphosphate | cytosol | 2.7.7.4 | F939_RS13480 and F939_RS13485 | -
FMN-dependent monooxygenase taurine | Reduced FMN + O2 + Taurine → Aminoacetaldehyde + FMN + H2O + H+ + Sulfite | cytosol | - | ssuD [WP_005023798.1] or F939_RS03815 | -
AMP,sulfite:thioredoxin-disulfide oxidoreductase(adenosine-5-phosphosulfate-forming) | H2O + Phosphoadenosine phosphosulfate + Reduced thioredoxin → AMP + 2 H+ + phosphate + Sulfite + Oxidized thioredoxin | cytosol | 1.8.4.10 | F939_RS06305 and F939_RS06305 | -
Thioredoxin reductase (EC 1.8.1.9) | H+ + NADPH + Oxidized thioredoxin ⇌ NADP+ + Reduced thioredoxin | cytosol | 1.8.1.9 | F939_RS14125 or WP_005027386.1 or F939_RS00815 or F939_RS13790 | -

Genes: F939_RS05655, WP_005024426.1, 981334.4.1159_12.peg, WP_005027032.1, ahpC, trxB, WP_005021621.1, F939_RS01480, F939_RS14185, WP_005023791.1, F939_RS06305, F939_RS08975, F939_RS13480, F939_RS13485, 981334.4.1124_14.peg, ssuD, F939_RS03815, F939_RS14125, WP_005027386.1, F939_RS00815, F939_RS13790

Subsystem: Sulfur metabolism